ubiquinol-8 biosynthesis (eukaryotic) in Clostridiales bacterium S5-A14a
Subsystem of 1230734.0 (lanl/friendlyNets), a genome-scale metabolic model of Clostridiales bacterium S5-A14a. It holds 3 reactions.
The model file names no subsystems; reactions are grouped by the subsystem or pathway that their identifiers have in BiGG, VMH, KEGG or MetaCyc, so a group may be only a fragment of its pathway.

- NADPH + O2 + H+ + 3-Octaprenyl-4-hydroxybenzoate -> 3,4-dihydroxy-5-all-trans-octaprenylbenzoate + H2O + NADP in the cytosol. RXN-9277 (EC 1.14.13.-), no gene assigned.
- S-Adenosyl-L-methionine + 3,4-dihydroxy-5-all-trans-octaprenylbenzoate -> S-Adenosyl-homocysteine + H+ + 3-(3,7,11,15,19,23-octamethyltetracosa-2,6,10,14,18,22-hexaenyl) -4-hydroxy-5-methoxy-benzoic acid in the cytosol. 3-octaprenyl-4,5-dihydroxybenzoate methyltransferase (EC 2.1.1.114), no gene assigned.
- 3-(3,7,11,15,19,23-octamethyltetracosa-2,6,10,14,18,22-hexaenyl) -4-hydroxy-5-methoxy-benzoic acid + H+ -> CO2 + 2-Octaprenyl-6-methoxyphenol in the cytosol. RXN-9283 (EC 4.1.1.-), no gene assigned.